AGORA2 Bacillus velezensis UCMB5036: Glutamate metabolism
Organism: Bacillus velezensis UCMB5036
10 reactions and 13 genes.

reaction | equation | compartment | EC | gene rule | PMID
P5CD: 1-pyrroline-5-carboxylate dehydrogenase | 1-Pyrroline-5-carboxylate + 2 Water + Nicotinamide adenine dinucleotide → L-glutamate + proton + Nicotinamide adenine dinucleotide - reduced | cytosol | 1.5.1.12 | Bacillus_velezensis_UCMB5036__.RAST.CDS.314 or Bacillus_velezensis_UCMB5036__.RAST.CDS.3592 | -
ALATA_L: L-Alanine Transaminase | 2-Oxoglutarate + L-alanine ⇌ L-glutamate + Pyruvate | cytosol | 2.6.1.2 | - | -
GLNS: Glutamine Synthetase | ATP + L-glutamate + Ammonium → ADP + L-glutamine + proton + hydrogenphosphate | cytosol | 6.3.1.2 | Bacillus_velezensis_UCMB5036__.RAST.CDS.1746 | -
GLUN: glutaminase | L-glutamine + Water → L-glutamate + Ammonium | cytosol | 1.4.1.13, 1.4.7.1, 3.5.1.2, 3.5.1.38, 4.3.3.6, 6.3.4.2, 6.3.5.2, 6.3.5.4, 6.3.5.5 | Bacillus_velezensis_UCMB5036__.RAST.CDS.1471 or Bacillus_velezensis_UCMB5036__.RAST.CDS.241 | -
GLUDxi: glutamate dehydrogenase (NAD) | L-glutamate + Water + Nicotinamide adenine dinucleotide → 2-Oxoglutarate + proton + Nicotinamide adenine dinucleotide - reduced + Ammonium | cytosol | 1.4.1.4 | Bacillus_velezensis_UCMB5036__.RAST.CDS.3593 or Bacillus_velezensis_UCMB5036__.RAST.CDS.2149 | -
ABTA: 4-aminobutyrate transaminase | 4-Aminobutanoate + 2-Oxoglutarate → L-glutamate + Succinic semialdehyde | cytosol | 2.6.1.19 | Bacillus_velezensis_UCMB5036__.RAST.CDS.388 or Bacillus_velezensis_UCMB5036__.RAST.CDS.2564 | -
GLUOX: L-Glutamate:NADP+ oxidoreductase (transaminating) | 2 L-glutamate + Nicotinamide adenine dinucleotide phosphate ⇌ 2-Oxoglutarate + L-glutamine + proton + Nicotinamide adenine dinucleotide phosphate - reduced | cytosol | 1.4.1.13 | Bacillus_velezensis_UCMB5036__.RAST.CDS.1891 and Bacillus_velezensis_UCMB5036__.RAST.CDS.1890 | -
ALATA_D: D-alanine transaminase | 2-Oxoglutarate + D-alanine ⇌ D-Glutamate + Pyruvate | cytosol | 2.6.1.21 | Bacillus_velezensis_UCMB5036__.RAST.CDS.926 | -
GLUR: glutamate racemase | D-Glutamate ⇌ L-glutamate | cytosol | 5.1.1.3 | Bacillus_velezensis_UCMB5036__.RAST.CDS.2621 | -
PUTA3: 1-pyrroline-5-carboxylate dehydrogenase | L-Glutamate 5-semialdehyde + Water + Nicotinamide adenine dinucleotide → L-glutamate + 2 proton + Nicotinamide adenine dinucleotide - reduced | cytosol | 1.5.1.12 | Bacillus_velezensis_UCMB5036__.RAST.CDS.3592 or Bacillus_velezensis_UCMB5036__.RAST.CDS.314 | -

Genes: Bacillus_velezensis_UCMB5036__.RAST.CDS.388, Bacillus_velezensis_UCMB5036__.RAST.CDS.2564, Bacillus_velezensis_UCMB5036__.RAST.CDS.926, Bacillus_velezensis_UCMB5036__.RAST.CDS.1746, Bacillus_velezensis_UCMB5036__.RAST.CDS.3593, Bacillus_velezensis_UCMB5036__.RAST.CDS.2149, Bacillus_velezensis_UCMB5036__.RAST.CDS.1471, Bacillus_velezensis_UCMB5036__.RAST.CDS.241, Bacillus_velezensis_UCMB5036__.RAST.CDS.1891, Bacillus_velezensis_UCMB5036__.RAST.CDS.1890, Bacillus_velezensis_UCMB5036__.RAST.CDS.2621, Bacillus_velezensis_UCMB5036__.RAST.CDS.314, Bacillus_velezensis_UCMB5036__.RAST.CDS.3592